One subsystem of AGORA2 Staphylococcus aureus M0539, a genome-scale metabolic model of Staphylococcus aureus M0539, version 2.01: 5 reactions and 7 genes.

1. Acetoacetyl Coenzyme A:Acetate Coa-Transferase, EC 6.2.1.16
   Acetoacetate + ATP + Coenzyme A => Acetoacetyl-CoA + AMP + Diphosphate  (cytosol)
   Genes: (U1S_RS09080 or U1S_RS08810 or U1S_RS15310) and unknown gene

2. 2-Oxobutanoate formate lyase, EC 2.3.1.54
   2-Oxobutanoate + Coenzyme A => Formate + Propanoyl-CoA  (cytosol)
   Genes: U1S_RS09040

3. Phosphate acetyltransferase, EC 2.3.1.8
   hydrogenphosphate + Propanoyl-CoA => Coenzyme A + Propanoyl phosphate  (cytosol)
   Genes: U1S_RS15375

4. Propionate kinase, EC 2.7.2.1
   ADP + Propanoyl phosphate <=> ATP + Propionate  (cytosol)
   Genes: U1S_RS12285

5. Acetate Coenzyme A Ligase (ADP-Forming), EC 6.2.1.13
   ATP + Coenzyme A + Propionate => ADP + hydrogenphosphate + Propanoyl-CoA  (cytosol)
   Genes: U1S_RS12395 and unknown gene

Subsystem: Propanoate metabolism